Path2Models BMID000000141501: Nicotinate and nicotinamide metabolism
Organism: Staphylococcus aureus (strain Mu50 / ATCC 700699)
10 reactions and 7 genes.
The model assigns no subsystems; reactions are grouped by the KEGG pathway of their KEGG reaction, so a group may be only a fragment of its pathway. Arrows are two-way because the pipeline did not curate directions.

reaction | equation | compartment | EC | gene rule | PMID
Nicotinate D-ribonucleoside:orthophosphate ribosyltransferase | H(+) + nicotinate + alpha-D-ribose 1-phosphate(2-) ⇌ beta-D-ribosylnicotinate + phosphate | intracellular | 2.4.2.1 | SAV0136 or SAV2138 | -
Nicotinate D-ribonucleotide:diphosphate phosphoribosyltransferase | H(+) + nicotinate + 5-phosphoribosyl diphosphate ⇌ diphosphate(3-) + nicotinate beta-D-ribonucleotide | intracellular | 2.4.2.11 | SAV1913 | -
ATP:nicotinamide-nucleotide adenylyltransferase | H(+) + nicotinate beta-D-ribonucleotide + ATP ⇌ diphosphate(3-) + deamido-NAD(2-) | intracellular | 2.7.7.1, 2.7.7.18 | SAV1594 | -
deamido-NAD+:ammonia ligase (AMP-forming) | H(+) + diphosphate(3-) + AMP + NAD(+) ⇌ NH4(+) + ATP + deamido-NAD(2-) | intracellular | 6.3.1.5, 6.3.5.1 | SAV1912 | -
Deamido-NAD+:L-glutamine amido-ligase (AMP-forming) | H2O + ATP + deamido-NAD(2-) + L-glutamine zwitterion ⇌ H(+) + diphosphate(3-) + AMP + NAD(+) + L-glutamate | intracellular | 6.3.1.5, 6.3.5.1 | SAV1912 | -
ATP:nicotinamide-nucleotide adenylyltransferase | H(+) + ATP + beta-nicotinamide D-ribonucleotide ⇌ diphosphate(3-) + NAD(+) | intracellular | 2.7.7.1, 2.7.7.18 | SAV1594 | -
ATP:NAD+ 2'-phosphotransferase | H(+) + NADP(+) + ADP ⇌ ATP + NAD(+) | intracellular | 2.7.1.23 | SAV1007 | -
NADPH:NAD+ oxidoreductase | NADPH + NAD(+) ⇌ NADH(2-) + NADP(+) | intracellular | 1.6.1.1, 1.6.1.2 | SAV1007 | -
N-ribosylnicotinamide ribohydrolase | H(+) + nicotinamide + beta-D-ribose ⇌ beta-nicotinamide D-riboside + H2O | intracellular | 3.2.2.1, 3.2.2.3 | SAV2283 | -
N-Ribosylnicotinamide:orthophosphate ribosyltransferase | H(+) + nicotinamide + alpha-D-ribose 1-phosphate(2-) ⇌ beta-nicotinamide D-riboside + phosphate | intracellular | 2.4.2.1 | SAV0136 or SAV2138 | -